Generated by homology with MetaCyc database (JunGeng/Microbiota-D3): gluconeogenesis II (Methanobacterium thermoautotrophicum)
Organism: Limosilactobacillus fermentum IFO 3956
4 reactions and 6 genes.

reaction | equation | compartment | EC | gene rule | PMID
2PGADEHYDRAT-RXN: enolase;phosphoglycerate enolase;phosphopyruvate hydratase | 2-phospho-D-glycerate <-> phosphoenolpyruvate + H2O | system | 4.2.1.11 | eno [WP_012390876.1] | -
PEPDEPHOS-RXN: pyruvate kinase | ADP + phosphoenolpyruvate + H+ -> ATP + pyruvate | system | 2.7.1.40 | WP_012391189.1 | -
TRIOSEPISOMERIZATION-RXN: triose phosphate isomerase;D-glyceraldehyde-3-phosphate aldose-ketose-isomerase;triosephosphate isomerase;triose-phosphate isomerase | D-glyceraldehyde 3-phosphate <-> glycerone phosphate | system | 5.3.1.1 | tpiA [WP_003682638.1] or WP_003685830.1 | -
PGLUCISOM-RXN: phosphohexose isomerase;phosphoglucose isomerase;glucose-6-phosphate isomerase;Glucose-6-phosphate isomerase;glucose 6-phosphate isomerase | D-glucose-6-phosphate <-> beta-D-fructofuranose 6-phosphate | system | 5.3.1.9 | WP_012391714.1 or WP_041807694.1 | -